One subsystem of AGORA2 Escherichia coli O83 H1 str NRG 857C, a genome-scale metabolic model of Escherichia coli O83 H1 str NRG 857C, version 2.01: 22 reactions and 22 genes.

- 5 Methyltetrahydropteroyltri L glutamate + S-Adenosyl-L-homocysteine + H+ ⇌ S-Adenosyl-L-methionine + Tetrahydropteroyltri L glutamate in the cytosol. Methyltransferase (EC 2.1.1.-), encoded by NRG857_19005.
- S-Adenosyl-L-homocysteine + H2O ⇌ Adenine + S-Ribosyl-L-homocysteine in the cytosol. S-adenosylhomocysteine nucleosidase reversible (EC 3.2.2.9), encoded by NRG857_00825 and NRG857_00825.
- S-Ribosyl-L-homocysteine → 4,5-dihydroxy-2,3-pentanedione + L-homocysteine in the cytosol. S-ribosylhomocysteine cleavage enzyme (EC 4.4.1.21), encoded by NRG857_13160.
- L-homocysteine + L-serine → L-cystathionine + H2O in the cytosol. Cystathionine Beta-Synthase (EC 4.2.1.22), encoded by 685038.3.2460_5.peg or 685038.3.2466_7.peg.
- L-cystathionine + H2O → L-homocysteine + Ammonium + Pyruvate in the cytosol. cystathionine b-lyase (EC 4.4.1.8), encoded by 685038.3.3046_18.peg.
- 5-Methyltetrahydrofolate + L-homocysteine → H+ + L-methionine + 5,6,7,8-Tetrahydrofolate in the cytosol. Methionine Synthase (EC 2.1.1.13), encoded by 685038.3.4090.peg.
- ATP + H2O + L-methionine → S-Adenosyl-L-methionine + phosphate + Diphosphate in the cytosol. Methionine Adenosyltransferase (EC 2.5.1.6), encoded by NRG857_14450.
- L-Methionine Sulfoxide + Reduced thioredoxin ⇌ H2O + L-methionine + Oxidized thioredoxin in the cytosol. L-methionine-S-oxide reductase, reversible (EC 1.8.4.13, 1.8.4.14), encoded by NRG857_21475.
- O-Acetyl-L-serine + Reduced thioredoxin + thiosulfate(2-) ⇌ Acetate + L-cysteine + H+ + Sulfite + Oxidized thioredoxin in the cytosol. cysteine synthase (Thiosulfate) (EC 2.5.1.47), encoded by NRG857_12105.
- L-cysteine + H2O → Hydrogen sulfide + Ammonium + Pyruvate in the cytosol. Cysteine Desulfhydrase (EC 4.4.1.1), encoded by NRG857_14915.
- O-Acetyl-L-serine + Hydrogen sulfide → Acetate + L-cysteine + H+ in the cytosol. cysteine synthase (EC 2.5.1.47), encoded by 685038.3.2460_5.peg or 685038.3.2466_7.peg.
- L-cysteine ⇌ D-Cysteine in the cytosol. Cysteine racemase, no gene assigned.
- D-Cysteine + H2O ⇌ Hydrogen sulfide + Ammonium + Pyruvate in the cytosol. D-cysteine desulfhydrase, no gene assigned.
- O-Acetyl-L-homoserine + L-cysteine → Acetate + L-cystathionine + H+ in the cytosol. O-Acetyl-L-homoserine succinate-lyase (adding cysteine) (EC 2.5.1.48), encoded by 685038.3.4012.peg.
- L-cysteine + O-Succinyl-L-homoserine ⇌ L-cystathionine + H+ + Succinate in the cytosol. O-succinylhomoserine lyase reversible (EC 4.2.99.9), encoded by NRG857_19665.
- H2O + O-Succinyl-L-homoserine ⇌ 2-Oxobutanoate + H+ + Ammonium + Succinate in the cytosol. O-succinylhomoserine lyase (elimination), reversible (EC 4.2.99.9), encoded by NRG857_19665.
- 5 Methyltetrahydropteroyltri L glutamate + L-homocysteine → L-methionine + Tetrahydropteroyltri L glutamate in the cytosol. 5 methyltetrahydropteroyltriglutamate homocysteine S methyltransferase (EC 2.1.1.14), encoded by 685038.3.3881_18.peg.
- L-homoserine + Succinyl-CoA → CoA + O-Succinyl-L-homoserine in the cytosol. homoserine O-succinyltransferase (EC 2.3.1.46), encoded by 685038.3.4084.peg.
- Phosphoadenosine phosphosulfate + Reduced thioredoxin → 2 H+ + adenosine 3,5-bismonophosphate(4-) + Sulfite + Oxidized thioredoxin in the cytosol. RE3009C, encoded by NRG857_13505 and unknown gene.
- Acetyl-CoA + L-serine → O-Acetyl-L-serine + CoA in the cytosol. Serine acetyltransferase (EC 2.3.1.30), encoded by 685038.3.328_4.peg or 685038.3.3668_1.peg.
- 2-keto-4-methylthiobutyrate + L-glutamate → 2-Oxoglutarate + L-methionine in the cytosol. 2-keto-4-methylthiobutyrate transamination (EC 2.6.1.5, 2.6.1.57), encoded by NRG857_02730.
- L-serine → Ammonium + Pyruvate in the cytosol. L-Serine Ammonia-Lyase Ec:4.3.1.17, encoded by (NRG857_13700 or NRG857_15475 or NRG857_09070) and (NRG857_09070 or NRG857_15475 or NRG857_13700).

Subsystem: Methionine and cysteine metabolism